Tyrosine metabolism in Bacteroides fragilis CL03T12C07
Subsystem of 997879.7 (emmamglass/PATHGENN), a genome-scale metabolic model of Bacteroides fragilis CL03T12C07. It holds 4 reactions and 3 genes.
The model file names no subsystems; reactions are grouped by the subsystem or pathway that their identifiers have in BiGG, VMH, KEGG or MetaCyc, so a group may be only a fragment of its pathway.
The model names genes by KEGG entries, such as bfb:VU15_18020. These are probably homologs, not this organism's own genes.

1. 3-Fumarylpyruvate Fumarylhydrolase (rxn00801_c), EC 3.7.1.-, 3.7.1.20, 3.7.1.5
   3-Fumarylpyruvate + H2O → Pyruvate + H+ + Fumarate  (cytosol)
   Genes: bfb:VU15_18020

2. 3,4-Dihydroxyphenylglycolaldehyde Reductase (rxn38318_c), EC 1.1.1.1
   3,4-Dihydroxymandelaldehyde + NADH + H+ ⇌ 3,4-Dihydroxyphenylethyleneglycol + NAD  (cytosol)
   Genes: bfr:BF1290

3. 3-Hydroxyphenylacetate,NADH:oxygen oxidoreductase (3-hydroxylating) (rxn02363_c), EC 1.14.13.3, 1.14.14.9
   3-Hydroxyphenylacetate + NADH + O2 + H+ → Homoprotocatechuate + H2O + NAD  (cytosol)
   Genes: psil:PMA3_18105

4. 4-hydroxyphenylacetate,NADH:oxygen oxidoreductase (3-hydroxylating) (rxn01945_c), EC 1.14.13.3, 1.14.14.9
   4-Hydroxyphenylacetate + NADH + O2 + H+ → Homoprotocatechuate + H2O + NAD  (cytosol)
   Genes: psil:PMA3_18105